A KEGG organism pathway
Organism: Oncorhynchus masou masou (cherry salmon) (Eukaryotes > Animals > Fishes > other Teleostei) (part 12 of 13)
Projected from a reference pathway through KEGG orthologs, so not all of it need apply to this organism.

## Further reactions
  Bilirubin <=> Bilirubin beta-diglucuronide. 2 UDP-glucuronate + Bilirubin <=> 2 UDP + Bilirubin beta-diglucuronide (R02389, EC 2.4.1.17). Catalysed by glucuronosyltransferase: 135504086, 135504103, 135504810, 135508946, 135508947, 135510528, 135516392, 135517493, 135528127, 135531268, 135539240, 135539347, ugt5g2, 135547190, 135547318, 135547849, 135548044, 135548184, 135548194, 135548206, 135548232, 135548239, 135548475, 135551100, 135551101, 135558301.
  Bilirubin <=> Biliverdin. Bilirubin + NAD+ <=> Biliverdin + NADH + H+ (R02391, EC 1.3.1.24). Catalysed by biliverdin reductase: 135513482, 135558755; biliverdin reductase / flavin reductase: 135546137, 135552619.
  Bilirubin <=> Biliverdin. Bilirubin + NADP+ <=> Biliverdin + NADPH + H+ (R02393, EC 1.3.1.24). Catalysed by biliverdin reductase: 135513482, 135558755; biliverdin reductase / flavin reductase: 135546137, 135552619.
  Cysteamine <=> Hypotaurine. Cysteamine + Oxygen <=> Hypotaurine (R02467, EC 1.13.11.19). Catalysed by cysteamine dioxygenase: 135511099, 135511839, 135512278, 135536596.
  Deoxycytidine <=> Deoxyuridine. Deoxycytidine + H2O <=> Deoxyuridine + Ammonia (R02485, EC 3.5.4.5). Catalysed by cytidine deaminase: 135503641, zgc:103586, 135528364, 135542318.
  Deoxyuridine <=> dUMP. ATP + Deoxyuridine <=> ADP + dUMP (R02099, EC 2.7.1.21). Catalysed by thymidine kinase: 135505011, tk1, 135547608.
  Deoxyuridine <=> dUMP. dUMP + H2O <=> Deoxyuridine + Orthophosphate (R02102, EC 3.1.3.5, 3.1.3.89). Catalysed by 5'-nucleotidase: 135505075, 135505516, 135507402, 135508850, nt5c2a, 135513505, 135518625, 135526974, 135536798, 135538874, 135544384, 135551629, 135557902; 5'-deoxynucleotidase: hddc2; 5'-nucleotidase: 135506084, 135508416, 135557414.
  Deoxyuridine <=> Uracil. Deoxyuridine + Orthophosphate <=> Uracil + 2-Deoxy-D-ribose 1-phosphate (R02484, EC 2.4.2.3, 2.4.2.4, 2.4.2.1). Catalysed by uridine phosphorylase: 135519635, upp1, 135547167; thymidine phosphorylase: 135532677, 135532936; purine-nucleoside phosphorylase: 135508823, 135509577, 135510441, 135516176, pnp4b, pnp6, pnp4a, 135553991.
  (R)-Lactaldehyde <=> Methylglyoxal. (R)-Lactaldehyde + NAD+ <=> Methylglyoxal + NADH + H+ (R02527, EC 1.1.1.79). Catalysed by glyoxylate/hydroxypyruvate reductase: 135526294, 135536323, 135545794.
  (R)-S-Lactoylglutathione <=> Methylglyoxal. (R)-S-Lactoylglutathione <=> Glutathione + Methylglyoxal (R02530, EC 4.4.1.5). Catalysed by lactoylglutathione lyase: 135505792, glo1 (135506229), 135557868.
  Prostaglandin F2alpha <=> Prostaglandin E2. Prostaglandin F2alpha + NADP+ <=> Prostaglandin E2 + NADPH + H+ (R02581, EC 1.1.1.184, 1.1.1.189). Catalysed by carbonyl reductase 1: 135519131, cbr1, 135544218, 135544219.
  Prostaglandin E2 <=> Prostaglandin H2. Prostaglandin H2 <=> Prostaglandin E2 (R02265, EC 5.3.99.3). Catalysed by microsomal prostaglandin-E synthase 2: 135518283, ptgesl (135539778); microsomal prostaglandin-E synthase 1: ptges (135518225), 135544710; cytosolic prostaglandin-E synthase: 135503980, 135504629, 135528011, 135528518.
  N-Trimethyl-2-aminoethylphosphonate <=> CMP-N-trimethyl-2-aminoethylphosphonate. CTP + N-Trimethyl-2-aminoethylphosphonate <=> Diphosphate + CMP-N-trimethyl-2-aminoethylphosphonate (R02590, EC 2.7.7.15). Catalysed by choline-phosphate cytidylyltransferase: 135514630, 135515873, 135517145, 135522728, 135544208, 135550348, pcyt1aa.
  CMP-N-trimethyl-2-aminoethylphosphonate <=> Diacylglyceryl-N-trimethyl-2-aminoethylphosphonate. CMP-N-trimethyl-2-aminoethylphosphonate + 1,2-Diacyl-sn-glycerol <=> CMP + Diacylglyceryl-N-trimethyl-2-aminoethylphosphonate (R04922, EC 2.7.8.2). Catalysed by diacylglycerol cholinephosphotransferase: 135514954, 135515846; choline/ethanolamine phosphotransferase: 135504484, 135527396, 135541590.
  beta-D-Fructose 2,6-bisphosphate <=> beta-D-Fructose 6-phosphate. beta-D-Fructose 2,6-bisphosphate + H2O <=> beta-D-Fructose 6-phosphate + Orthophosphate (R02731, EC 3.1.3.46). Catalysed by 6-phosphofructo-2-kinase / fructose-2,6-biphosphatase 3: 135514889, 135515906; fructose-2,6-bisphosphatase: tigara (135509134), tigarb (135515854).
  beta-D-Fructose 6-phosphate <=> alpha-D-Glucose 6-phosphate. alpha-D-Glucose 6-phosphate <=> beta-D-Fructose 6-phosphate (R02740, EC 5.3.1.9). Catalysed by glucose-6-phosphate isomerase: gpia, 135550886, 135557404.
  2-Deoxy-D-ribose 1-phosphate <=> 2-Deoxy-D-ribose 5-phosphate (R02749, EC 5.4.2.7). Catalysed by phosphoglucomutase / phosphopentomutase: 135535842.
  2-Deoxy-D-ribose 5-phosphate <=> D-Glyceraldehyde 3-phosphate. 2-Deoxy-D-ribose 5-phosphate <=> D-Glyceraldehyde 3-phosphate + Acetaldehyde (R01066, EC 4.1.2.4). Catalysed by deoxyribose-phosphate aldolase: 135536378, 135536387.
  2-Deoxy-D-ribose 5-phosphate <=> Deoxyribose. 2-Deoxy-D-ribose 5-phosphate + ADP <=> Deoxyribose + ATP (R02750, EC 2.7.1.15). Catalysed by ribokinase: rbks.
  3-Oxoacyl-[acyl-carrier protein] <=> (3R)-3-Hydroxyacyl-[acyl-carrier protein]. (3R)-3-Hydroxyacyl-[acyl-carrier protein] + NADP+ <=> 3-Oxoacyl-[acyl-carrier protein] + NADPH + H+ (R02767, EC 1.1.1.-). Catalysed by carbonyl reductase 4 / 3-oxoacyl-[acyl-carrier protein] reductase beta subunit: 135556327.
  (3R)-3-Hydroxyacyl-[acyl-carrier protein] <=> trans-2,3-Dehydroacyl-[acyl-carrier protein]. (3R)-3-Hydroxyacyl-[acyl-carrier protein] <=> trans-2,3-Dehydroacyl-[acyl-carrier protein] + H2O (R10208, EC 4.2.1.-). Catalysed by 3-hydroxyacyl-thioester dehydratase, animal type: 135541283.
  P1,P4-Bis(5'-xanthosyl) tetraphosphate <=> XTP. P1,P4-Bis(5'-xanthosyl) tetraphosphate + H2O <=> XTP + Xanthosine 5'-phosphate (R02805, EC 3.6.1.17). Catalysed by bis(5'-nucleosidyl)-tetraphosphatase: nudt2.
  XTP <=> Xanthosine 5'-phosphate. XTP + H2O <=> Xanthosine 5'-phosphate + Diphosphate (R02720, EC 3.6.1.66). Catalysed by XTP/dITP diphosphohydrolase: itpa.
  21-Deoxycortisol <=> Cortisol. 21-Deoxycortisol + [Reduced NADPH---hemoprotein reductase] + Oxygen <=> Cortisol + [Oxidized NADPH---hemoprotein reductase] + H2O (R02838, EC 1.14.14.16). Catalysed by steroid 21-monooxygenase: cyp21a2.
  5-Hydroxyindoleacetaldehyde <=> Serotonin. Serotonin + H2O + Oxygen <=> 5-Hydroxyindoleacetaldehyde + Ammonia + Hydrogen peroxide (R02908, EC 1.4.3.4). Catalysed by monoamine oxidase: 135517015, 135518982, maoa.
  Pantetheine <=> Pantetheine 4'-phosphate. ATP + Pantetheine <=> ADP + Pantetheine 4'-phosphate (R02971, EC 2.7.1.33). Catalysed by type II pantothenate kinase: pank1b, pank1a, 135523359, 135523846, 135535968, 135536291.
  Leukotriene B4 <=> Leukotriene A4. Leukotriene A4 + H2O <=> Leukotriene B4 (R03057, EC 3.3.2.6). Catalysed by leukotriene-A4 hydrolase: 135514742, 135516029.
  Leukotriene A4 <=> 5(S)-HPETE. 5(S)-HPETE <=> Leukotriene A4 + H2O (R03058, EC 1.13.11.34). Catalysed by arachidonate 5-lipoxygenase: 135511177, 135512200.
  5(S)-HPETE <=> Arachidonate. Arachidonate + Oxygen <=> 5(S)-HPETE (R01595, EC 1.13.11.34). Catalysed by arachidonate 5-lipoxygenase: 135511177, 135512200.
  5(S)-HPETE <=> 5(S)-HETE. 2 Glutathione + 5(S)-HPETE <=> Glutathione disulfide + 5(S)-HETE + H2O (R07034, EC 1.11.1.12). Catalysed by phospholipid-hydroperoxide glutathione peroxidase: gpx4a.
  Leukotriene C4 <=> Leukotriene A4. Leukotriene A4 + Glutathione <=> Leukotriene C4 (R03059, EC 4.4.1.20). Catalysed by leukotriene-C4 synthase: ltc4s (135545960).
  3-Mercaptolactate <=> Mercaptopyruvate. 3-Mercaptolactate + NAD+ <=> Mercaptopyruvate + NADH + H+ (R03104, EC 1.1.1.27). Catalysed by L-lactate dehydrogenase: 135508988, ldha, 135514725, 135516046, 135524074, 135525214.
  N-Formyl-L-aspartate <=> L-Aspartate. N-Formyl-L-aspartate + H2O <=> Formate + L-Aspartate (R00526, EC 3.5.1.15). Catalysed by aspartoacylase: aspa.
  4-Trimethylammoniobutanal <=> 4-Trimethylammoniobutanoate. 4-Trimethylammoniobutanal + NAD+ + H2O <=> 4-Trimethylammoniobutanoate + NADH + H+ (R03283, EC 1.2.1.3, 1.2.1.47). Catalysed by aldehyde dehydrogenase (NAD+): 135514607, 135520438, 135522052, 135545657, 135546699, 135553206, 135553207, aldh16a1; aldehyde dehydrogenase family 9 member A1: aldh9a1b, aldh9a1a.1; aldehyde dehydrogenase family 7 member A1: aldh7a1.
  4-Trimethylammoniobutanoate <=> Carnitine. 4-Trimethylammoniobutanoate + 2-Oxoglutarate + Oxygen <=> Carnitine + Succinate + CO2 (R02397, EC 1.14.11.1). Catalysed by gamma-butyrobetaine dioxygenase: 135505778, 135546725.
  Pseudouridine <=> Pseudouridine 5'-phosphate. ATP + Pseudouridine <=> ADP + Pseudouridine 5'-phosphate (R03315, EC 2.7.1.83). Catalysed by pseudouridylate synthase / pseudouridine kinase: zgc:136858.
  D-myo-Inositol 1,3-bisphosphate <=> Inositol 1-phosphate. D-myo-Inositol 1,3-bisphosphate + H2O <=> Inositol 1-phosphate + Orthophosphate (R03330, EC 3.1.3.64). Catalysed by myotubularin: 135510323, 135516109.
  Protein lysine <=> Procollagen 5-hydroxy-L-lysine. Protein lysine + 2-Oxoglutarate + Oxygen <=> Procollagen 5-hydroxy-L-lysine + Succinate + CO2 (R03376, EC 1.14.11.4). Catalysed by procollagen-lysine,2-oxoglutarate 5-dioxygenase 1: plod1a (135504506); procollagen-lysine,2-oxoglutarate 5-dioxygenase 2: 135518474, plod2 (135522955); lysyl hydroxylase/galactosyltransferase/glucosyltransferase: plod3 (135510165).
  Procollagen 5-hydroxy-L-lysine <=> 5-(D-Galactosyloxy)-L-lysine-procollagen. UDP-alpha-D-galactose + Procollagen 5-hydroxy-L-lysine <=> UDP + 5-(D-Galactosyloxy)-L-lysine-procollagen (R03380, EC 2.4.1.50). Catalysed by collagen beta-1,O-galactosyltransferase: 135512829, 135517618, 135548140, 135553906, 135555886, 135556474, 135558453; lysyl hydroxylase/galactosyltransferase/glucosyltransferase: plod3.
  L-Hydroxylysine <=> 5-Phosphooxy-L-lysine. GTP + L-Hydroxylysine <=> GDP + 5-Phosphooxy-L-lysine (R03378, EC 2.7.1.81). Catalysed by hydroxylysine kinase: hykk.2 (135524780).
  5-Phosphooxy-L-lysine <=> L-2-Aminoadipate 6-semialdehyde. 5-Phosphooxy-L-lysine + H2O <=> L-2-Aminoadipate 6-semialdehyde + Ammonia + Orthophosphate (R10270, EC 4.2.3.134). Catalysed by 5-phosphonooxy-L-lysine phospho-lyase: phykpl (135526208).
  1-(1-Alkenyl)-sn-glycero-3-phosphoethanolamine <=> sn-Glycero-3-phosphoethanolamine. 1-(1-Alkenyl)-sn-glycero-3-phosphoethanolamine + H2O <=> Aldehyde + sn-Glycero-3-phosphoethanolamine (R03415, EC 3.3.2.2). Catalysed by alkenylglycerophosphocholine hydrolase: tmem86a (135509734), tmem86b (135532542).
  N6,N6,N6-Trimethyl-L-lysine <=> (3S)-3-Hydroxy-N6,N6,N6-trimethyl-L-lysine. N6,N6,N6-Trimethyl-L-lysine + 2-Oxoglutarate + Oxygen <=> (3S)-3-Hydroxy-N6,N6,N6-trimethyl-L-lysine + Succinate + CO2 (R03451, EC 1.14.11.8). Catalysed by trimethyllysine dioxygenase: 135544334, 135550445.
  1D-myo-Inositol 3,4,5,6-tetrakisphosphate <=> 1D-myo-Inositol 1,3,4,5,6-pentakisphosphate. ATP + 1D-myo-Inositol 3,4,5,6-tetrakisphosphate <=> ADP + 1D-myo-Inositol 1,3,4,5,6-pentakisphosphate (R03479, EC 2.7.1.134). Catalysed by inositol-1,3,4-trisphosphate 5/6-kinase / inositol-tetrakisphosphate 1-kinase: itpk1a, 135508164, 135525823, 135552719.
  Phylloquinone <=> Vitamin K1 epoxide. Phylloquinone + Oxidized dithiothreitol + H2O <=> Vitamin K1 epoxide + Dithiothreitol (R03511, EC 1.17.4.4). Catalysed by vitamin-K-epoxide reductase (warfarin-sensitive): vkorc1 (135511068), vkorc1l1 (135548756), 135549430.
  Vitamin K1 epoxide <=> Phylloquinol. Gla protein + Vitamin K1 epoxide + H2O <=> Gla protein precursor + Phylloquinol + CO2 + Oxygen (R05144, EC 4.1.1.90). Catalysed by vitamin K-dependent gamma-carboxylase: ggcx (135544373).
  2-Hydroxyglutarate <=> 2-Oxoglutarate. 2-Hydroxyglutarate + FAD <=> 2-Oxoglutarate + FADH2 (R03534, EC 1.1.99.2). Catalysed by 2-hydroxyglutarate dehydrogenase: l2hgdh (135508535).
  Carbamate <=> Carbamoyl phosphate. ATP + Carbamate <=> ADP + Carbamoyl phosphate (R01395, EC 6.3.5.5). Catalysed by carbamoyl-phosphate synthase / aspartate carbamoyltransferase / dihydroorotase: 135505935, 135557630.
  L-Selenocysteine <=> L-Alanine + Hydrogen selenide. L-Selenocysteine + Reduced acceptor <=> Hydrogen selenide + L-Alanine + Acceptor (R03599, EC 4.4.1.16). Catalysed by selenocysteine lyase: scly (135513298).
  Hydrogen selenide <=> Selenophosphoric acid. ATP + Hydrogen selenide + H2O <=> AMP + Selenophosphoric acid + Orthophosphate (R03595, EC 2.7.9.3). Catalysed by selenide, water dikinase: sephs3 (135503828), 135509282, sephs1 (135524316).
  Selenophosphoric acid <=> L-Selenocysteinyl-tRNA(Sec). O-Phosphoseryl-tRNA(Sec) + Selenophosphoric acid + H2O <=> L-Selenocysteinyl-tRNA(Sec) + 2 Orthophosphate (R08224, EC 2.9.1.2). Catalysed by O-phospho-L-seryl-tRNASec:L-selenocysteinyl-tRNA synthase: sepsecs (135516077).
  Linoleate <=> Phosphatidylcholine. Phosphatidylcholine + H2O <=> 1-Acyl-sn-glycero-3-phosphocholine + Linoleate (R07064, EC 3.1.1.4). Catalysed by secretory phospholipase A2: pla2g12b, 135507060, 135514198, 135523121, 135530854, 135538808, pla2g1b, 135540076, 135546439, pla2g3, 135551281, 135553409, 135554091, 135554995; phospholipase B1, membrane-associated: si:dkey-177p2.18, 135505786, 135557865; cytosolic phospholipase A2: 135510069, 135510475, 135510476, 135510967, 135512367, pla2g4ab, 135556150, 135558563; calcium-independent phospholipase A2: 135535999; HRAS-like suppressor 3: 135507531, 135525509, 135526615, 135526616, 135526617, 135537480, 135543770, 135545578.
  Glutaminyl-tRNA <=> L-Glutamine. ATP + L-Glutamine + tRNA(Gln) <=> AMP + Diphosphate + Glutaminyl-tRNA (R03652, EC 6.1.1.18). Catalysed by glutaminyl-tRNA synthetase: qars1 (135527941).
  L-Dopachrome <=> 5,6-Dihydroxyindole-2-carboxylate (R03673, EC 5.3.3.12). Catalysed by dopachrome tautomerase: 135519424, 135519426, 135547004.
  5,6-Dihydroxyindole-2-carboxylate <=> 5,6-Indolequinone-2-carboxylic acid. 2 5,6-Dihydroxyindole-2-carboxylate + Oxygen <=> 2 5,6-Indolequinone-2-carboxylic acid + 2 H2O (R08965, EC 1.14.18.-). Catalysed by tyrosinase-related protein 1: 135510603.
  5,6-Dihydroxyindole <=> Indole-5,6-quinone. 2 5,6-Dihydroxyindole + Oxygen <=> 2 Indole-5,6-quinone + 2 H2O (R04884, EC 1.14.18.1). Catalysed by tyrosinase: tyr, 135549077, 135552154.
  2-Dehydro-3-deoxy-L-fuconate <=> L-Fuconate. L-Fuconate <=> 2-Dehydro-3-deoxy-L-fuconate + H2O (R03688, EC 4.2.1.68). Catalysed by L-fuconate dehydratase: enosf1 (135522574).
  Aminoacetone <=> Methylglyoxal. Aminoacetone + H2O + Oxygen <=> Methylglyoxal + Ammonia + Hydrogen peroxide (R02529, EC 1.4.3.21, 1.4.3.4). Catalysed by monoamine oxidase: 135517015, 135518982, maoa; primary-amine oxidase: 135554167, 135555590.
  Linoleoyl-CoA <=> gamma-Linolenoyl-CoA. Linoleoyl-CoA + 2 Ferrocytochrome b5 + Oxygen + 2 H+ <=> gamma-Linolenoyl-CoA + 2 Ferricytochrome b5 + 2 H2O (R03814, EC 1.14.19.3). Catalysed by acyl-CoA 6-desaturase (Delta-6 desaturase): 135556732, 135556750, 135556751, 135556752.
  Phylloquinone <=> Phylloquinol. Phylloquinone + NADH + H+ <=> Phylloquinol + NAD+ (R03816, EC 1.6.5.2). Catalysed by NAD(P)H dehydrogenase (quinone): 135529909.
  Tryparedoxin <=> Tryparedoxin disulfide. 2'-Deoxyribonucleoside diphosphate + Tryparedoxin disulfide + H2O <=> Ribonucleoside diphosphate + Tryparedoxin (R08363, EC 1.17.4.1). Catalysed by ribonucleoside-diphosphate reductase subunit M1: 135548503, 135550606; ribonucleoside-diphosphate reductase subunit M2: 135506108, rrm2b, 135557442.
  Protein lysine <=> Protein N6-methyl-L-lysine. Protein lysine + S-Adenosyl-L-methionine <=> Protein N6-methyl-L-lysine + S-Adenosyl-L-homocysteine (R03875, EC 2.1.1.354, 2.1.1.355, 2.1.1.356, 2.1.1.357, 2.1.1.359, 2.1.1.360, 2.1.1.361, 2.1.1.364, 2.1.1.367, 2.1.1.370, 2.1.1.371, 2.1.1.60). Catalysed by [histone H3]-lysine9 N-methyltransferase (ecotropic virus integration site 1 protein): 135546294, 135552778; [histone H3]-lysine4 N-trimethyltransferase ASH1L: 135520698, 135522999, 135550120, 135552420; [histone H3]-lysine4 N-trimethyltransferase MLL1: 135546068, kmt2a (135552540); [histone H3]-lysine4 N-trimethyltransferase MLL2: 135504020, kmt2d (135528468); [histone H3]-lysine4 N-trimethyltransferase MLL3: 135513245, 135517279, 135521673, 135558769; [histone H3]-lysine4 N-trimethyltransferase MLL5: 135515010, 135515788; [histone H3]-lysine9 N-trimethyltransferase SUV39H: 135504224, 135504538, 135528114; [histone H3]-lysine9 N-trimethyltransferase EHMT: 135518051, ehmt1a (135539471), ehmt1b (135544666), 135550074, 135552333; [histone H3]-lysine4 N-trimethyltransferase SETD1: setd1ba (135517842), 135548344, 135549501, 135554443, 135555317; [histone H3]-lysine36 N-trimethyltransferase: setd2 (135520869); [histone H3]-lysine36 N-dimethyltransferase NSD2: 135508550, nsd2 (135525458); [histone H3]-lysine4 N-dimethyltransferase / [histone H3]-lysine27 N-dimethyltransferase: 135513952, 135542848; [histone H3]-lysine4/36 N-trimethyltransferase SMYD: smyd1b (135513834), 135517940, 135525493, smyd3 (135526039), 135534439, 135544432, 135557214; [histone H3]-lysine79 N-trimethyltransferase: dot1l (135512788), 135556518; [histone H4]-lysine20 N-methyltransferase SETD8: kmt5ab (135513533), 135517710, 135541932, 135548238; [histone H3]-lysine27 N-trimethyltransferase EZH2: ezh2 (135522757); [histone H3]-lysine4 N-methyltransferase: setd7 (135526379); [histone H3]-lysine9 N-trimethyltransferase PRDM2: prdm2a (135504452), 135540258, prdm2b (135541623); [histone H3]-lysine36 N-dimethyltransferase SETMAR: setmar (135540215); [histone H3]-lysine4 N-trimethyltransferase MLL4: 135520478, 135521995, 135550132, 135552342; [histone H3]-lysine36 N-dimethyltransferase NSD1: 135526731, 135545497, nsd1b (135547869), 135550737; [histone H3]-lysine27 N-trimethyltransferase EZH1: 135554054, 135555702; [histone H3]-lysine9 N-trimethyltransferase SETDB2: setdb2 (135543277); calmodulin-lysine N-methyltransferase: 135523526; [histone H4]-lysine20 N-methyltransferase PRDM6: prdm6 (135546296); [histone H3]-lysine4 N-trimethyltransferase PRDM7/9: 135510226, 135510243, 135510244, 135510246, 135511918, 135523596, 135542682, 135544942; [histone H3]-lysine9 N-methyltransferase: prdm16 (135504509).
  Protein N6-methyl-L-lysine <=> Protein N6,N6-dimethyl-L-lysine. S-Adenosyl-L-methionine + Protein N6-methyl-L-lysine <=> S-Adenosyl-L-homocysteine + Protein N6,N6-dimethyl-L-lysine (R04866, EC 2.1.1.354, 2.1.1.355, 2.1.1.356, 2.1.1.357, 2.1.1.359, 2.1.1.360, 2.1.1.362, 2.1.1.370, 2.1.1.371, 2.1.1.60). Catalysed by [histone H3]-lysine4 N-trimethyltransferase ASH1L: 135520698, 135522999, 135550120, 135552420; [histone H3]-lysine4 N-trimethyltransferase MLL1: 135546068, kmt2a; [histone H3]-lysine4 N-trimethyltransferase MLL2: 135504020, kmt2d; [histone H3]-lysine4 N-trimethyltransferase MLL3: 135513245, 135517279, 135521673, 135558769; [histone H3]-lysine4 N-trimethyltransferase MLL5: 135515010, 135515788; [histone H3]-lysine9 N-trimethyltransferase SUV39H: 135504224, 135504538, 135528114; [histone H3]-lysine9 N-trimethyltransferase EHMT: 135518051, ehmt1a, ehmt1b, 135550074, 135552333; [histone H3]-lysine4 N-trimethyltransferase SETD1: setd1ba, 135548344, 135549501, 135554443, 135555317; [histone H3]-lysine36 N-trimethyltransferase: setd2; [histone H3]-lysine36 N-dimethyltransferase NSD2: 135508550, nsd2; [histone H3]-lysine4 N-dimethyltransferase / [histone H3]-lysine27 N-dimethyltransferase: 135513952, 135542848; [histone H3]-lysine4/36 N-trimethyltransferase SMYD: smyd1b, 135517940, 135525493, smyd3, 135534439, 135544432, 135557214; [histone H3]-lysine79 N-trimethyltransferase: dot1l, 135556518; [histone H4]-N-methyl-L-lysine20 N-methyltransferase: 135509372, 135524407, 135536833, 135537985, 135554426, 135554427, 135555339; [histone H3]-lysine27 N-trimethyltransferase EZH2: ezh2; [histone H3]-lysine9 N-trimethyltransferase PRDM2: prdm2a, 135540258, prdm2b; [histone H3]-lysine36 N-dimethyltransferase SETMAR: setmar; [histone H3]-lysine4 N-trimethyltransferase MLL4: 135520478, 135521995, 135550132, 135552342; [histone H3]-lysine36 N-dimethyltransferase NSD1: 135526731, 135545497, nsd1b, 135550737; [histone H3]-lysine27 N-trimethyltransferase EZH1: 135554054, 135555702; [histone H3]-lysine9 N-trimethyltransferase SETDB2: setdb2; calmodulin-lysine N-methyltransferase: 135523526; [histone H3]-lysine4 N-trimethyltransferase PRDM7/9: 135510226, 135510243, 135510244, 135510246, 135511918, 135523596, 135542682, 135544942.
  Protein N6,N6-dimethyl-L-lysine <=> Protein N6,N6,N6-trimethyl-L-lysine. S-Adenosyl-L-methionine + Protein N6,N6-dimethyl-L-lysine <=> S-Adenosyl-L-homocysteine + Protein N6,N6,N6-trimethyl-L-lysine (R04867, EC 2.1.1.354, 2.1.1.355, 2.1.1.356, 2.1.1.359, 2.1.1.360, 2.1.1.366, 2.1.1.60). Catalysed by [histone H3]-lysine4 N-trimethyltransferase ASH1L: 135520698, 135522999, 135550120, 135552420; [histone H3]-lysine4 N-trimethyltransferase MLL1: 135546068, kmt2a; [histone H3]-lysine4 N-trimethyltransferase MLL2: 135504020, kmt2d; [histone H3]-lysine4 N-trimethyltransferase MLL3: 135513245, 135517279, 135521673, 135558769; [histone H3]-lysine4 N-trimethyltransferase MLL5: 135515010, 135515788; [histone H3]-lysine9 N-trimethyltransferase SUV39H: 135504224, 135504538, 135528114; [histone H3]-lysine9 N-trimethyltransferase EHMT: 135518051, ehmt1a, ehmt1b, 135550074, 135552333; [histone H3]-N6,N6-dimethyl-lysine9 N-methyltransferase: 135520679, 135521815, 135552411; [histone H3]-lysine4 N-trimethyltransferase SETD1: setd1ba, 135548344, 135549501, 135554443, 135555317; [histone H3]-lysine36 N-trimethyltransferase: setd2; [histone H3]-lysine36 N-dimethyltransferase NSD2: 135508550, nsd2; [histone H3]-lysine4 N-dimethyltransferase / [histone H3]-lysine27 N-dimethyltransferase: 135513952, 135542848; [histone H3]-lysine4/36 N-trimethyltransferase SMYD: smyd1b, 135517940, 135525493, smyd3, 135534439, 135544432, 135557214; [histone H3]-lysine79 N-trimethyltransferase: dot1l, 135556518; [histone H3]-lysine27 N-trimethyltransferase EZH2: ezh2; [histone H3]-lysine9 N-trimethyltransferase PRDM2: prdm2a, 135540258, prdm2b; [histone H3]-lysine4 N-trimethyltransferase MLL4: 135520478, 135521995, 135550132, 135552342; [histone H3]-lysine36 N-dimethyltransferase NSD1: 135526731, 135545497, nsd1b, 135550737; [histone H3]-lysine27 N-trimethyltransferase EZH1: 135554054, 135555702; [histone H3]-lysine9 N-trimethyltransferase SETDB2: setdb2; calmodulin-lysine N-methyltransferase: 135523526; [histone H3]-lysine4 N-trimethyltransferase PRDM7/9: 135510226, 135510243, 135510244, 135510246, 135511918, 135523596, 135542682, 135544942.
  Glutaminyl-tRNA <=> L-Glutamyl-tRNA(Gln). Glutaminyl-tRNA + L-Glutamate + Orthophosphate + ADP <=> L-Glutamyl-tRNA(Gln) + L-Glutamine + ATP + H2O (R03905, EC 6.3.5.7). Catalysed by aspartyl-tRNA(Asn)/glutamyl-tRNA(Gln) amidotransferase subunit A: qrsl1 (135526015); aspartyl-tRNA(Asn)/glutamyl-tRNA(Gln) amidotransferase subunit B: 135506990, 135507584; aspartyl-tRNA(Asn)/glutamyl-tRNA(Gln) amidotransferase subunit C: gatc (135542398).
  Chondroitin <=> Dermatan (R04104, EC 5.1.3.19). Catalysed by chondroitin-glucuronate 5-epimerase: 135506055, 135538715, 135557499, 135558352.
  3-Hydroxyisovaleryl-CoA <=> 3-Methylcrotonyl-CoA. 3-Hydroxyisovaleryl-CoA <=> 3-Methylcrotonyl-CoA + H2O (R04137, EC 4.2.1.17). Catalysed by enoyl-CoA hydratase: echs1; enoyl-CoA hydratase / 3-hydroxyacyl-CoA dehydrogenase / 3,2-trans-enoyl-CoA isomerase: ehhadh; enoyl-CoA hydratase / long-chain 3-hydroxyacyl-CoA dehydrogenase: hadhab, 135525592.
  2-Acyl-1-alkyl-sn-glycero-3-phosphate <=> 1-Alkyl-2-acylglycerol. 2-Acyl-1-alkyl-sn-glycero-3-phosphate + H2O <=> 1-Alkyl-2-acylglycerol + Orthophosphate (R04162, EC 3.1.3.4). Catalysed by phospholipid phosphatase: 135512088, 135512804, 135512975, 135517643, 135536948, 135542675, 135543418, 135544529, 135548170, 135554493, 135555269, plpp3, 135556503, 135558881.
  Globoside <=> alpha-D-Galactosyl-(1->4)-beta-D-galactosyl-(1->4)-beta-D-glucosyl-(1<->1)-ceramide. alpha-D-Galactosyl-(1->4)-beta-D-galactosyl-(1->4)-beta-D-glucosyl-(1<->1)-ceramide + N-Acetyl-D-galactosamine <=> Globoside + H2O (R04184, EC 3.2.1.52). Catalysed by hexosaminidase: 135508867, 135508869, 135518177, 135544538.
  alpha-D-Galactosyl-(1->4)-beta-D-galactosyl-(1->4)-beta-D-glucosyl-(1<->1)-ceramide <=> Lactosylceramide. alpha-D-Galactosyl-(1->4)-beta-D-galactosyl-(1->4)-beta-D-glucosyl-(1<->1)-ceramide + H2O <=> D-Galactose + Lactosylceramide (R03618, EC 3.2.1.22). Catalysed by alpha-galactosidase: gla.
  (2S,3S)-3-Hydroxy-2-methylbutanoyl-CoA <=> 2-Methylacetoacetyl-CoA. (2S,3S)-3-Hydroxy-2-methylbutanoyl-CoA + NAD+ <=> 2-Methylacetoacetyl-CoA + NADH + H+ (R04203, EC 1.1.1.178, 1.1.1.35). Catalysed by 3-hydroxyacyl-CoA dehydrogenase: hadh; enoyl-CoA hydratase / 3-hydroxyacyl-CoA dehydrogenase / 3,2-trans-enoyl-CoA isomerase: ehhadh; 3-hydroxyacyl-CoA dehydrogenase / 3-hydroxy-2-methylbutyryl-CoA dehydrogenase: hsd17b10 (135527662).
  (2S,3S)-3-Hydroxy-2-methylbutanoyl-CoA <=> 2-Methylbut-2-enoyl-CoA. (2S,3S)-3-Hydroxy-2-methylbutanoyl-CoA <=> 2-Methylbut-2-enoyl-CoA + H2O (R04204, EC 4.2.1.17). Catalysed by enoyl-CoA hydratase: echs1; enoyl-CoA hydratase / 3-hydroxyacyl-CoA dehydrogenase / 3,2-trans-enoyl-CoA isomerase: ehhadh; enoyl-CoA hydratase / long-chain 3-hydroxyacyl-CoA dehydrogenase: hadhab, 135525592.
  2-Methylbut-2-enoyl-CoA <=> (S)-2-Methylbutanoyl-CoA. (S)-2-Methylbutanoyl-CoA + Acceptor <=> 2-Methylbut-2-enoyl-CoA + Reduced acceptor (R03172, EC 1.3.8.1, 1.3.8.5, 1.3.8.7). Catalysed by butyryl-CoA dehydrogenase: 135518133, 135544587; acyl-CoA dehydrogenase: acadm; short-chain 2-methylacyl-CoA dehydrogenase: 135511817, 135511820.
  2-Aminoethylphosphonate <=> CMP-2-aminoethylphosphonate. CTP + 2-Aminoethylphosphonate <=> Diphosphate + CMP-2-aminoethylphosphonate (R04247, EC 2.7.7.14). Catalysed by ethanolamine-phosphate cytidylyltransferase: 135531093, 135531094, 135536569, 135554689.
  CMP-2-aminoethylphosphonate <=> Diacylglyceryl-2-aminoethylphosphonate. CMP-2-aminoethylphosphonate + 1,2-Diacyl-sn-glycerol <=> CMP + Diacylglyceryl-2-aminoethylphosphonate (R04920, EC 2.7.8.1). Catalysed by ethanolaminephosphotransferase: selenoi; choline/ethanolamine phosphotransferase: 135504484, 135527396, 135541590.
  trans-3-Hydroxy-L-proline <=> 1-Pyrroline-2-carboxylate. trans-3-Hydroxy-L-proline <=> 1-Pyrroline-2-carboxylate + H2O (R04374, EC 4.2.1.77). Catalysed by trans-L-3-hydroxyproline dehydratase: 135505868.
  1-(1-Alkenyl)-sn-glycero-3-phosphoethanolamine <=> O-1-Alk-1-enyl-2-acyl-sn-glycero-3-phosphoethanolamine. Acyl-CoA + 1-(1-Alkenyl)-sn-glycero-3-phosphoethanolamine <=> CoA + O-1-Alk-1-enyl-2-acyl-sn-glycero-3-phosphoethanolamine (R04413, EC 2.3.1.121). Catalysed by lysophospholipid acyltransferase: 135510379, 135516150.
  O-1-Alk-1-enyl-2-acyl-sn-glycero-3-phosphoethanolamine <=> 1-Alkyl-2-acylglycerophosphoethanolamine. 1-Alkyl-2-acylglycerophosphoethanolamine + 2 Ferrocytochrome b5 + Oxygen + 2 H+ <=> O-1-Alk-1-enyl-2-acyl-sn-glycero-3-phosphoethanolamine + 2 Ferricytochrome b5 + 2 H2O (R04571, EC 1.14.19.77). Catalysed by plasmanylethanolamine desaturase: peds1a (135509423), 135528307.
  O-1-Alk-1-enyl-2-acyl-sn-glycero-3-phosphoethanolamine <=> 1-Alkenyl-2-acylglycerol. O-1-Alk-1-enyl-2-acyl-sn-glycero-3-phosphoethanolamine + CMP <=> 1-Alkenyl-2-acylglycerol + CDP-ethanolamine (R07384, EC 2.7.8.1). Catalysed by ethanolaminephosphotransferase: selenoi; choline/ethanolamine phosphotransferase: 135504484, 135527396, 135541590.
  O-1-Alk-1-enyl-2-acyl-sn-glycero-3-phosphoethanolamine <=> 2-Acyl-1-(1-alkenyl)-sn-glycero-3-phosphate. O-1-Alk-1-enyl-2-acyl-sn-glycero-3-phosphoethanolamine + H2O <=> 2-Acyl-1-(1-alkenyl)-sn-glycero-3-phosphate + Ethanolamine (R07385, EC 3.1.4.4). Catalysed by phospholipase D1/2: 135522774, 135542694, 135543401, 135548512, 135550618; phospholipase D3/4: 135508267, 135525929, 135546143, 135552622.
  Phosphatidylinositol-3,4,5-trisphosphate <=> 1-Phosphatidyl-D-myo-inositol 4,5-bisphosphate. Phosphatidylinositol-3,4,5-trisphosphate + H2O <=> 1-Phosphatidyl-D-myo-inositol 4,5-bisphosphate + Orthophosphate (R04513, EC 3.1.3.67). Catalysed by phosphatidylinositol-3,4,5-trisphosphate 3-phosphatase and dual-specificity protein phosphatase PTEN: ptenb, 135511031, 135512324, 135523837.
  Phosphatidylinositol-3,4,5-trisphosphate <=> 1-Phosphatidyl-D-myo-inositol 4,5-bisphosphate. ATP + 1-Phosphatidyl-D-myo-inositol 4,5-bisphosphate <=> ADP + Phosphatidylinositol-3,4,5-trisphosphate (R04545, EC 2.7.1.153). Catalysed by phosphatidylinositol-4,5-bisphosphate 3-kinase catalytic subunit alpha/beta/delta: pik3cd (135504359), pik3ca (135512926), zgc:158659 (135516529), 135517190, 135546622, 135553111, 135558441; phosphatidylinositol-4,5-bisphosphate 3-kinase catalytic subunit gamma: si:rp71-17i16.5 (135504418), 135514802, 135515982.
  D-Galactosyl-N-acetyl-D-galactosaminyl-(N-acetylneuraminyl)-D-galactosyl-D-glucosylceramide <=> N-Acetyl-D-galactosaminyl-(N-acetylneuraminyl)-D-galactosyl-D-glucosylceramide. D-Galactosyl-N-acetyl-D-galactosaminyl-(N-acetylneuraminyl)-D-galactosyl-D-glucosylceramide + H2O <=> N-Acetyl-D-galactosaminyl-(N-acetylneuraminyl)-D-galactosyl-D-glucosylceramide + D-Galactose (R04633, EC 3.2.1.23). Catalysed by beta-galactosidase: glb1.
  N-Acetyl-D-galactosaminyl-(N-acetylneuraminyl)-D-galactosyl-D-glucosylceramide <=> GM3. N-Acetyl-D-galactosaminyl-(N-acetylneuraminyl)-D-galactosyl-D-glucosylceramide + H2O <=> GM3 + N-Acetyl-D-galactosamine (R04586, EC 3.2.1.52). Catalysed by hexosaminidase: 135508867, 135508869, 135518177, 135544538.
  GM3 <=> Lactosylceramide. Lactosylceramide + N-Acetylneuraminate <=> GM3 + H2O (R03491, EC 3.2.1.18). Catalysed by sialidase-1: 135550086, 135552340; sialidase-2/3/4: 135544237, 135550367, neu4.
  17alpha,21-Dihydroxy-5beta-pregnane-3,11,20-trione <=> Cortisone. 17alpha,21-Dihydroxy-5beta-pregnane-3,11,20-trione + NADP+ <=> Cortisone + NADPH + H+ (R02893, EC 1.3.1.3). Catalysed by 3-oxo-5-beta-steroid 4-dehydrogenase: 135509534.
  Dihydrocortisol <=> Cortisol. Dihydrocortisol + NADP+ <=> Cortisol + NADPH + H+ (R02841, EC 1.3.1.3). Catalysed by 3-oxo-5-beta-steroid 4-dehydrogenase: 135509534.
  21-Deoxycortisol <=> 11beta-Hydroxyprogesterone. 21-Deoxycortisol + [Oxidized NADPH---hemoprotein reductase] + H2O <=> 11beta-Hydroxyprogesterone + [Reduced NADPH---hemoprotein reductase] + Oxygen (R04852, EC 1.14.14.19). Catalysed by steroid 17alpha-monooxygenase / 17alpha-hydroxyprogesterone deacetylase: cyp17a1, 135515542.
  5-Hydroxyindoleacetaldehyde <=> 5-Hydroxyindoleacetate. 5-Hydroxyindoleacetaldehyde + NAD+ + H2O <=> 5-Hydroxyindoleacetate + H+ + NADH (R04903, EC 1.2.1.3). Catalysed by aldehyde dehydrogenase (NAD+): 135514607, 135520438, 135522052, 135545657, 135546699, 135553206, 135553207, aldh16a1; aldehyde dehydrogenase family 9 member A1: aldh9a1b, aldh9a1a.1; aldehyde dehydrogenase family 7 member A1: aldh7a1.
  5-Hydroxyindoleacetaldehyde <=> 5-Hydroxyindoleacetate. 5-Hydroxyindoleacetaldehyde + Oxygen + H2O <=> 5-Hydroxyindoleacetate + Hydrogen peroxide (R04904, EC 1.2.3.1). Catalysed by aldehyde oxidase: aox6, aox5.
  5-Hydroxykynurenamine <=> 4,6-Dihydroxyquinoline. 5-Hydroxykynurenamine + H2O + Oxygen <=> 4,6-Dihydroxyquinoline + Ammonia + Hydrogen peroxide + H2O (R04908, EC 1.4.3.4). Catalysed by monoamine oxidase: 135517015, 135518982, maoa.
  5-Hydroxykynurenamine <=> 5-Hydroxykynurenine. 5-Hydroxykynurenamine + CO2 <=> 5-Hydroxykynurenine (R04909, EC 4.1.1.28). Catalysed by aromatic-L-amino-acid/L-tryptophan decarboxylase: 135520354, 135522138.

Name of this pathway: Metabolic pathways - Oncorhynchus masou masou (cherry salmon)
KEGG pathway omm01100
